Transport in Bacteroides fragilis YCH46
Subsystem of 295405.11 (emmamglass/PATHGENN), a genome-scale metabolic model of Bacteroides fragilis YCH46. It holds 40 reactions.
The model file names no subsystems; reactions are grouped by the subsystem or pathway that their identifiers have in BiGG, VMH, KEGG or MetaCyc, so a group may be only a fragment of its pathway.

1. Cotransport of L-phenylalanine and H+ (rxn40745_c)
   2 L-Phenylalanine [extracellular] + 2 H+ [extracellular] ⇌ 2 L-Phenylalanine [cytosol] + 2 H+ [cytosol]

2. Thiamine transport via diffusion (extracellular to periplasm) (rxn09300_c)
   Thiamin [extracellular] ⇌ Thiamin [cytosol]

3. Trithionate Reductase (rxn30531_c)
   Trithionate [extracellular] + Menaquinol 8 [extracellular] ⇌ Menaquinone 8 [cytosol] + Sulfite [cytosol] + H2S2O3 [cytosol]

4. manganese transport in via permease (no H+) (rxn08947_c)
   Mn2+ [extracellular] ⇌ Mn2+ [cytosol]

5. Riboflavin permease (rxn05224_c)
   Riboflavin [extracellular] ⇌ Riboflavin [cytosol]

6. Vitamin B6 Transport (Plasma Membrane) (rxn13097_c)
   Pyridoxol [extracellular] ⇌ Pyridoxol [cytosol]

7. ATP phosphohydrolase (polar-amino-acid-importing) (rxn18579_c), EC 3.6.3.21
   H2O [extracellular] + L-Tyrosine [extracellular] + ATP [cytosol] → ADP [cytosol] + Phosphate [cytosol] + H+ [cytosol] + L-Tyrosine [cytosol]

8. TRANS-RXN0-240.cp (rxn29122_c)
   BIOT [extracellular] ⇌ BIOT [cytosol]

9. Folate Transport (Plasma Membrane) (rxn29888_c)
   Folate [extracellular] ⇌ Folate [cytosol]

10. Cotransport of L-histidine and H+ (rxn44825_c)
   2 H+ [extracellular] + 2 L-Histidine [extracellular] ⇌ 2 H+ [cytosol] + 2 L-Histidine [cytosol]

11. Nicotinamide Transport (rxn10867_c)
   Nicotinamide [extracellular] ⇌ Nicotinamide [cytosol]

12. Light_rxn_2 (rxn31585_c)
   3 ADP [cytosol] + 3 Phosphate [extracellular] + 14 H+ [extracellular] ⇌ 3 H2O [cytosol] + 3 ATP [cytosol] + 11 H+ [cytosol]

13. Rxnbwi-115367.Ce (rxn05166_c)
   Co2+ [extracellular] + H2O [extracellular] + ATP [cytosol] ⇌ ADP [cytosol] + Phosphate [cytosol] + H+ [cytosol] + Co2+ [cytosol]

14. adenosine transport via diffusion (extracellular to periplasm) (rxn08069_c)
   Adenosine [extracellular] ⇌ Adenosine [cytosol]

15. Chloride/Proton Antiport (rxn08233_c)
   2 Cl- [extracellular] + H+ [extracellular] ⇌ H+ [cytosol] + 2 Cl- [cytosol]

16. sulfate transport via sodium symport (rxn12811_c)
   Sulfate [extracellular] + 2 Na+ [extracellular] ⇌ 2 Na+ [cytosol] + Sulfate [cytosol]

17. Cotransport of L-methionine and H+ (rxn47471_c)
   2 L-Methionine [extracellular] + 2 H+ [extracellular] ⇌ 2 L-Methionine [cytosol] + 2 H+ [cytosol]

18. Trans-Rxnavi-26458.Ce.Brachyexp.Deoxycytidine_Deoxycytidine (rxn11014_c)
   Deoxycytidine [extracellular] ⇌ Deoxycytidine [cytosol]

19. D-Glucose 1-phosphate transport via proton symport (rxn12582_c)
   Glucose-1-phosphate [extracellular] + H+ [extracellular] ⇌ H+ [cytosol] + Glucose-1-phosphate [cytosol]

20. Glucose-1-phosphate transport via phosphate antiport (rxn05562_c)
   Glucose-1-phosphate [extracellular] + 2 Phosphate [extracellular] ⇌ 2 Phosphate [cytosol] + Glucose-1-phosphate [cytosol]

21. calcium efflux  via ABC system (rxn05513_c), EC 3.6.3.-, 3.6.3.8, 7.2.2.h
   Ca2+ [extracellular] + H2O [extracellular] + ATP [cytosol] ⇌ Ca2+ [cytosol] + ADP [cytosol] + Phosphate [cytosol] + H+ [cytosol]

22. Light_rxn_1 (rxn31584_c)
   2 NADPH [cytosol] + O2 [cytosol] + 14 H+ [cytosol] → 2 H2O [extracellular] + 2 NADP [cytosol] + 12 H+ [extracellular]

23. nitrite Reductase (Menaquinole-8, periplasm) (rxn09019_c)
   H+ [extracellular] + Nitrite [extracellular] + 3 Menaquinol 8 [extracellular] → 2 H2O [cytosol] + NH3 [cytosol] + 3 Menaquinone 8 [cytosol]

24. JM_Cre_733 (rxn34088_c)
   Oxaloacetate [extracellular] + H+ [extracellular] + Citrate [extracellular] ⇌ Oxaloacetate [cytosol] + H+ [cytosol] + Citrate [cytosol]

25. Cotransport of L-leucine and H+ (rxn46214_c)
   2 L-Leucine [extracellular] + 2 H+ [extracellular] ⇌ 2 H+ [cytosol] + 2 L-Leucine [cytosol]

26. Nonpolar-Amino-Acid-Transporting Atpase (rxn18585_c), EC 3.6.3.22
   H2O [extracellular] + ATP [cytosol] + L-Tryptophan [extracellular] → ADP [cytosol] + Phosphate [cytosol] + L-Tryptophan [cytosol] + H+ [cytosol]

27. Atp Phosphohydrolase (Mg2+-Importing) (rxn10571_c), EC 3.6.3.2, 7.2.2.m
   H2O [extracellular] + ATP [cytosol] + Mg [extracellular] → ADP [cytosol] + Phosphate [cytosol] + H+ [cytosol] + Mg [cytosol]

28. Aspartate:Na+ symporter (rxn34357_c)
   L-Aspartate [extracellular] + Na+ [extracellular] ⇌ L-Aspartate [cytosol] + Na+ [cytosol]

29. Cotransport of L-alanine and H+ (rxn47859_c)
   2 L-Alanine [extracellular] + 2 H+ [extracellular] ⇌ 2 L-Alanine [cytosol] + 2 H+ [cytosol]

30. Asparagine/Na+ symporter (rxn34491_c)
   L-Asparagine [extracellular] + Na+ [extracellular] ⇌ L-Asparagine [cytosol] + Na+ [cytosol]

31. L-Valine Transport In Via Sodium Symport (rxn05242_c)
   L-Valine [extracellular] + Na+ [extracellular] ⇌ L-Valine [cytosol] + Na+ [cytosol]

32. L-Isoleucine Transport In Via Sodium Symport (rxn05241_c)
   L-Isoleucine [extracellular] + Na+ [extracellular] ⇌ L-Isoleucine [cytosol] + Na+ [cytosol]

33. Cotransport of L-glycine and H+ (rxn42058_c)
   2 Glycine [extracellular] + 2 H+ [extracellular] ⇌ 2 Glycine [cytosol] + 2 H+ [cytosol]

34. D-Glucose Transport Via Pep:Pyr Pts (rxn05226_c)
   D-Glucose [extracellular] + Phosphoenolpyruvate [cytosol] → Pyruvate [cytosol] + D-glucose-6-phosphate [cytosol]

35. sodium independent glutamine/arginine exchange (rxn27379_c)
   L-Arginine [extracellular] + L-Glutamine [extracellular] ⇌ L-Arginine [cytosol] + L-Glutamine [cytosol]

36. L-Lysine Transport Out Via Proton Antiport Reversible (rxn05305_c)
   L-Lysine [extracellular] + H+ [extracellular] ⇌ L-Lysine [cytosol] + H+ [cytosol]

37. L-threonine transport via diffusion (extracellular to periplasm) (rxn09307_c)
   L-Threonine [extracellular] ⇌ L-Threonine [cytosol]

38. - (rxn32502_c)
   L-Glutamate [extracellular] + L-Proline [extracellular] ⇌ L-Glutamate [cytosol] + L-Proline [cytosol]

39. Cotransport of L-cysteine and H+ (rxn47074_c)
   2 H+ [extracellular] + 2 L-Cysteine [extracellular] ⇌ 2 H+ [cytosol] + 2 L-Cysteine [cytosol]

40. Cotransport of L-serine and H+ (rxn42988_c)
   2 L-Serine [extracellular] + 2 H+ [extracellular] ⇌ 2 L-Serine [cytosol] + 2 H+ [cytosol]